A KEGG organism pathway
Organism: Petrotoga mobilis (Prokaryotes > Bacteria > Thermotogota > Petrotoga)
The steps and any description are KEGG's general ones. This genome's genes are matched to them by orthology.

Reaction sequence 1:
Step 1: L-Glutamine => Carbamoyl phosphate. 2 ATP + L-Glutamine + HCO3- + H2O <=> 2 ADP + Orthophosphate + L-Glutamate + Carbamoyl phosphate (R00575, EC 6.3.5.5). Catalysed by carbamoyl-phosphate synthase large subunit: Pmob_1700; carbamoyl-phosphate synthase small subunit: Pmob_1699.
Step 2: Carbamoyl phosphate => N-Carbamoyl-L-aspartate. Carbamoyl phosphate + L-Aspartate <=> Orthophosphate + N-Carbamoyl-L-aspartate (R01397, EC 2.1.3.2). Catalysed by aspartate carbamoyltransferase: Pmob_0977.
Step 3: N-Carbamoyl-L-aspartate => (S)-Dihydroorotate. (S)-Dihydroorotate + H2O <=> N-Carbamoyl-L-aspartate (R01993, EC 3.5.2.3). Catalysed by dihydroorotase: Pmob_0660.
Step 4: (S)-Dihydroorotate => Orotate. (S)-Dihydroorotate + NAD+ <=> Orotate + H+ + NADH (R01869, EC 1.3.1.14). Catalysed by dihydroorotate dehydrogenase electron transfer subunit: Pmob_0658; dihydroorotate dehydrogenase (NAD+) catalytic subunit: Pmob_0657, Pmob_1743.
Step 5: Orotate + 5-Phospho-alpha-D-ribose 1-diphosphate => Orotidine 5'-phosphate. Orotidine 5'-phosphate + Diphosphate <=> Orotate + 5-Phospho-alpha-D-ribose 1-diphosphate (R01870, EC 2.4.2.10). Catalysed by orotate phosphoribosyltransferase: Pmob_0032.
Step 6: Orotidine 5'-phosphate => UMP. Orotidine 5'-phosphate <=> UMP + CO2 (R00965, EC 4.1.1.23). Catalysed by orotidine-5'-phosphate decarboxylase: Pmob_0659.

Reaction sequence 2:
Step 1: UMP <=> UDP. ATP + UMP <=> ADP + UDP (R00158, EC 2.7.4.22). Catalysed by uridylate kinase: Pmob_1721.
Step 2: UDP <=> UTP. ATP + UDP <=> ADP + UTP (R00156, EC 2.7.4.6). Catalysed by nucleoside-diphosphate kinase: Pmob_0907.
Step 3: UTP => CTP. ATP + UTP + Ammonia <=> ADP + Orthophosphate + CTP (R00571, EC 6.3.4.2). Catalysed by CTP synthase: Pmob_1012. Alternatively: ATP + UTP + L-Glutamine + H2O <=> ADP + Orthophosphate + CTP + L-Glutamate (R00573, EC 6.3.4.2). Catalysed by CTP synthase: Pmob_1012.
Step 4: CTP <=> CDP. ATP + CDP <=> ADP + CTP (R00570, EC 2.7.4.6). Catalysed by nucleoside-diphosphate kinase: Pmob_0907.

Reaction sequence 3:
Step 1: Pantothenate => D-4'-Phosphopantothenate. ATP + Pantothenate <=> ADP + D-4'-Phosphopantothenate (R03018, EC 2.7.1.33). Catalysed by type III pantothenate kinase: Pmob_1772.
Step 2: D-4'-Phosphopantothenate => (R)-4'-Phosphopantothenoyl-L-cysteine. CTP + D-4'-Phosphopantothenate + L-Cysteine <=> CMP + Diphosphate + (R)-4'-Phosphopantothenoyl-L-cysteine (R04231, EC 6.3.2.5). Catalysed by phosphopantothenoylcysteine decarboxylase / phosphopantothenate---cysteine ligase: Pmob_0591.
Step 3: (R)-4'-Phosphopantothenoyl-L-cysteine => Pantetheine 4'-phosphate. (R)-4'-Phosphopantothenoyl-L-cysteine <=> Pantetheine 4'-phosphate + CO2 (R03269, EC 4.1.1.36). Catalysed by phosphopantothenoylcysteine decarboxylase / phosphopantothenate---cysteine ligase: Pmob_0591.
Step 4: Pantetheine 4'-phosphate => Dephospho-CoA. ATP + Pantetheine 4'-phosphate <=> Diphosphate + Dephospho-CoA (R03035, EC 2.7.7.3). Catalysed by pantetheine-phosphate adenylyltransferase: Pmob_1719.
Step 5: Dephospho-CoA => CoA. ATP + Dephospho-CoA <=> ADP + CoA (R00130, EC 2.7.1.24). Catalysed by dephospho-CoA kinase: Pmob_1067.

Reaction sequence 4:
Step 1: IMP => N6-(1,2-Dicarboxyethyl)-AMP. GTP + IMP + L-Aspartate <=> GDP + Orthophosphate + N6-(1,2-Dicarboxyethyl)-AMP (R01135, EC 6.3.4.4). Catalysed by adenylosuccinate synthase: Pmob_1365.
Step 2: N6-(1,2-Dicarboxyethyl)-AMP => AMP. N6-(1,2-Dicarboxyethyl)-AMP <=> Fumarate + AMP (R01083, EC 4.3.2.2). Catalysed by adenylosuccinate lyase: Pmob_0219.
Step 3: AMP => ADP. ATP + AMP <=> 2 ADP (R00127, EC 2.7.4.3). Catalysed by adenylate kinase: Pmob_0769.
Step 4: ADP => ATP. ATP + NDP <=> ADP + Nucleoside triphosphate (R00331, EC 2.7.4.6). Catalysed by nucleoside-diphosphate kinase: Pmob_0907.

Reaction sequence 5:
Step 1: Tetrahydrofolate => 5,10-Methylenetetrahydrofolate. 5,10-Methylenetetrahydrofolate + Glycine + H2O <=> Tetrahydrofolate + L-Serine (R00945, EC 2.1.2.1). Catalysed by glycine hydroxymethyltransferase: Pmob_1468.
Step 2: 5,10-Methylenetetrahydrofolate <=> 5,10-Methenyltetrahydrofolate. 5,10-Methylenetetrahydrofolate + NADP+ <=> 5,10-Methenyltetrahydrofolate + NADPH (R01220, EC 1.5.1.5). Catalysed by methylenetetrahydrofolate dehydrogenase (NADP+) / methenyltetrahydrofolate cyclohydrolase: Pmob_1757.
Step 3: 5,10-Methenyltetrahydrofolate <=> 10-Formyltetrahydrofolate. 5,10-Methenyltetrahydrofolate + H2O <=> 10-Formyltetrahydrofolate + H+ (R01655, EC 3.5.4.9). Catalysed by methylenetetrahydrofolate dehydrogenase (NADP+) / methenyltetrahydrofolate cyclohydrolase: Pmob_1757; methenyltetrahydrofolate cyclohydrolase: Pmob_1031.
Step 4: 10-Formyltetrahydrofolate => Tetrahydrofolate. Tetrahydrofolate + Formate + ATP <=> ADP + Orthophosphate + 10-Formyltetrahydrofolate (R00943, EC 6.3.4.3). Catalysed by formate--tetrahydrofolate ligase: Pmob_1756.

Reaction sequence 6 (genes listed for only part of it):
Step 1: Malonyl-[acyl-carrier protein] => Malonyl-[acp] methyl ester. Reaction R09543. No gene is listed for this step.
Step 2: Malonyl-[acp] methyl ester => 3-Ketoglutaryl-[acp] methyl ester. Malonyl-[acp] methyl ester + Malonyl-[acyl-carrier protein] <=> 3-Ketoglutaryl-[acp] methyl ester + CO2 + Acyl-carrier protein (R10115, EC 2.3.1.179). Catalysed by 3-oxoacyl-[acyl-carrier-protein] synthase II: Pmob_1038.
Step 3: 3-Ketoglutaryl-[acp] methyl ester => 3-Hydroxyglutaryl-[acp] methyl ester. 3-Ketoglutaryl-[acp] methyl ester + NADPH + H+ <=> 3-Hydroxyglutaryl-[acp] methyl ester + NADP+ (R10116, EC 1.1.1.100). Catalysed by 3-oxoacyl-[acyl-carrier protein] reductase: Pmob_0517, Pmob_1033.
Step 4: 3-Hydroxyglutaryl-[acp] methyl ester => Enoylglutaryl-[acp] methyl ester. 3-Hydroxyglutaryl-[acp] methyl ester <=> Enoylglutaryl-[acp] methyl ester + H2O (R10117, EC 4.2.1.59). Catalysed by 3-hydroxyacyl-[acyl-carrier-protein] dehydratase: Pmob_1036.
Step 5: Enoylglutaryl-[acp] methyl ester => Glutaryl-[acp] methyl ester. Reaction R10118. No gene is listed for this step.
Step 6: Glutaryl-[acp] methyl ester => 3-Ketopimeloyl-[acp] methyl ester. Glutaryl-[acp] methyl ester + Malonyl-[acyl-carrier protein] <=> 3-Ketopimeloyl-[acp] methyl ester + CO2 + Acyl-carrier protein (R10119, EC 2.3.1.179). Catalysed by 3-oxoacyl-[acyl-carrier-protein] synthase II: Pmob_1038.
Step 7: 3-Ketopimeloyl-[acp] methyl ester => 3-Hydroxypimeloyl-[acp] methyl ester. 3-Ketopimeloyl-[acp] methyl ester + NADPH + H+ <=> 3-Hydroxypimeloyl-[acp] methyl ester + NADP+ (R10120, EC 1.1.1.100). Catalysed by 3-oxoacyl-[acyl-carrier protein] reductase: Pmob_0517, Pmob_1033.
Step 8: 3-Hydroxypimeloyl-[acp] methyl ester => Enoylpimeloyl-[acp] methyl ester. 3-Hydroxypimeloyl-[acp] methyl ester <=> Enoylpimeloyl-[acp] methyl ester + H2O (R10121, EC 4.2.1.59). Catalysed by 3-hydroxyacyl-[acyl-carrier-protein] dehydratase: Pmob_1036.
Step 9: Enoylpimeloyl-[acp] methyl ester => Pimeloyl-[acyl-carrier protein] methyl ester. Reaction R10122. No gene is listed for this step.
Step 10: Pimeloyl-[acyl-carrier protein] methyl ester => Pimeloyl-[acyl-carrier protein]. Reaction R09725. No gene is listed for this step.

Further reactions:
  L-Glutamate => L-Glutamyl-tRNA(Glu). tRNA(Glu) + L-Glutamate + ATP <=> L-Glutamyl-tRNA(Glu) + Diphosphate + AMP (R05578, EC 6.1.1.17, 6.1.1.24). Catalysed by glutamyl-tRNA synthetase: Pmob_0592; nondiscriminating glutamyl-tRNA synthetase: Pmob_1830.
  Riboflavin => FMN. ATP + Riboflavin <=> ADP + FMN (R00549, EC 2.7.1.26). Catalysed by riboflavin kinase / FMN adenylyltransferase: Pmob_1693.
  FMN => FAD. ATP + FMN <=> Diphosphate + FAD (R00161, EC 2.7.7.2). Catalysed by riboflavin kinase / FMN adenylyltransferase: Pmob_1693.
  L-Tyrosine => Iminoglycine. L-Tyrosine + S-Adenosyl-L-methionine + Reduced acceptor <=> Iminoglycine + 4-Cresol + 5'-Deoxyadenosine + L-Methionine + Acceptor (R10246, EC 4.1.99.19). Catalysed by 2-iminoacetate synthase: Pmob_1864.
  Cob(II)yrinate a,c diamide => Adenosyl cobyrinate a,c diamide. 2 ATP + 2 Cob(II)yrinate a,c diamide + [Reduced NADPH---hemoprotein reductase] <=> 2 Triphosphate + 2 Adenosyl cobyrinate a,c diamide + [Oxidized NADPH---hemoprotein reductase] (R12184, EC 2.5.1.17). Catalysed by cob(I)alamin adenosyltransferase: Pmob_0880; cob(I)alamin adenosyltransferase: Pmob_1886.
  Nicotinate D-ribonucleotide => Deamino-NAD+. ATP + Nicotinate D-ribonucleotide <=> Diphosphate + Deamino-NAD+ (R03005, EC 2.7.7.18). Catalysed by nicotinate-nucleotide adenylyltransferase: Pmob_1028.
  Deamino-NAD+ => NAD+. ATP + Deamino-NAD+ + L-Glutamine + H2O <=> AMP + Diphosphate + NAD+ + L-Glutamate (R00257, EC 6.3.5.1). Catalysed by NAD+ synthase (glutamine-hydrolysing): Pmob_1869.
  D-Fructose 6-phosphate => D-Mannose 6-phosphate. D-Mannose 6-phosphate <=> D-Fructose 6-phosphate (R00772, EC 5.3.1.8). Catalysed by mannose-6-phosphate isomerase: Pmob_0457.
  Dihydropteroate => Dihydrofolate. ATP + Dihydropteroate + L-Glutamate <=> ADP + Orthophosphate + Dihydrofolate (R02237, EC 6.3.2.12, 6.3.2.17). Catalysed by dihydrofolate synthase / folylpolyglutamate synthase: Pmob_1456.
  Dihydrofolate <=> Tetrahydrofolate. Tetrahydrofolate + NAD+ <=> Dihydrofolate + NADH + H+ (R00936, EC 1.5.1.3). Catalysed by dihydrofolate reductase: Pmob_0026.
  Dihydrofolate <=> Tetrahydrofolate. Tetrahydrofolate + NADP+ <=> Dihydrofolate + NADPH + H+ (R00939, EC 1.5.1.3). Catalysed by dihydrofolate reductase: Pmob_0026.
  Thiamin monophosphate => Thiamine. Thiamin monophosphate + H2O <=> Thiamine + Orthophosphate (R02135, EC 3.1.3.1). Catalysed by alkaline phosphatase: Pmob_0192, Pmob_1253.
  Thiamine => Thiamin diphosphate. ATP + Thiamine <=> AMP + Thiamin diphosphate (R00619, EC 2.7.6.2). Catalysed by thiamine pyrophosphokinase: Pmob_1363.
  Dethiobiotin => Biotin. Dethiobiotin + Sulfur donor + 2 S-Adenosyl-L-methionine + 2 e- + 2 H+ <=> Biotin + 2 L-Methionine + 2 5'-Deoxyadenosine (R01078, EC 2.8.1.6). Catalysed by biotin synthase: Pmob_1863.
  (2R)-O-Phospho-3-sulfolactate => (2R)-3-Sulfolactate. (2R)-O-Phospho-3-sulfolactate + H2O <=> (2R)-3-Sulfolactate + Orthophosphate (R05789, EC 3.1.3.71). Catalysed by 2-phosphosulfolactate phosphatase: Pmob_0044.
  L-Valine <=> 3-Methyl-2-oxobutanoic acid. L-Valine + 2-Oxoglutarate <=> 3-Methyl-2-oxobutanoic acid + L-Glutamate (R01214, EC 2.6.1.42). Catalysed by branched-chain amino acid aminotransferase: Pmob_0179.
  GTP => (8S)-3',8-Cyclo-7,8-dihydroguanosine 5'-triphosphate. GTP + S-Adenosyl-L-methionine + Reduced acceptor <=> (8S)-3',8-Cyclo-7,8-dihydroguanosine 5'-triphosphate + 5'-Deoxyadenosine + L-Methionine + Acceptor (R09394, EC 4.1.99.22). Catalysed by GTP 3',8-cyclase: Pmob_0373.
  (8S)-3',8-Cyclo-7,8-dihydroguanosine 5'-triphosphate => Precursor Z. (8S)-3',8-Cyclo-7,8-dihydroguanosine 5'-triphosphate + H2O <=> Precursor Z + Diphosphate (R11372, EC 4.6.1.17). Catalysed by cyclic pyranopterin monophosphate synthase: Pmob_0372.
  Adenylated molybdopterin => Molybdoenzyme molybdenum cofactor. Adenylated molybdopterin + Molybdate <=> Molybdoenzyme molybdenum cofactor + AMP + H2O (R09735, EC 2.10.1.1). Catalysed by molybdopterin molybdotransferase: Pmob_0374, Pmob_0375.
  Octanoyl-[acp] => [Glycine cleavage system H]-N6-octanoyl-L-lysine. Octanoyl-[acp] + Glycine cleavage system H <=> [Glycine cleavage system H]-N6-octanoyl-L-lysine + Acyl-carrier protein (R12428, EC 2.3.1.181). Catalysed by lipoyl(octanoyl) transferase: Pmob_0328.
  7,8-Dihydroneopterin 3'-triphosphate => 7,8-Dihydroneopterin. 7,8-Dihydroneopterin 3'-triphosphate + 3 H2O <=> 7,8-Dihydroneopterin + 3 Orthophosphate (R04620, EC 3.1.3.1). Catalysed by alkaline phosphatase: Pmob_0192, Pmob_1253.
  Phylloquinone => Phylloquinol. Phylloquinone + NADH + H+ <=> Phylloquinol + NAD+ (R03816, EC 1.6.5.2). Catalysed by NAD(P)H dehydrogenase (quinone): Pmob_0958, Pmob_1256.
  Menaquinone => Menaquinol. Menaquinone + H+ + NADH <=> Menaquinol + NAD+ (R02964, EC 1.6.5.2). Catalysed by NAD(P)H dehydrogenase (quinone): Pmob_0958, Pmob_1256.
  NAD+ => NADP+. ATP + NAD+ <=> ADP + NADP+ (R00104, EC 2.7.1.23). Catalysed by NAD+ kinase: Pmob_1354.
  6-Hydroxymethyl-7,8-dihydropterin diphosphate => N-[(7,8-Dihydropterin-6-yl)methyl]-4-(beta-D-ribofuranosyl)aniline 5'-phosphate. 6-Hydroxymethyl-7,8-dihydropterin diphosphate + 4-(beta-D-Ribofuranosyl)aniline 5'-phosphate <=> N-[(7,8-Dihydropterin-6-yl)methyl]-4-(beta-D-ribofuranosyl)aniline 5'-phosphate + Diphosphate (R10339, EC 2.5.1.105). Catalysed by 7,8-dihydropterin-6-yl-methyl-4-(beta-D-ribofuranosyl)aminobenzene 5'-phosphate synthase: Pmob_1890.
  Dihydrofolate <=> Folate. Dihydrofolate + NAD+ <=> Folate + NADH + H+ (R02235, EC 1.5.1.3). Catalysed by dihydrofolate reductase: Pmob_0026.
  Folate => Tetrahydrofolate. Tetrahydrofolate + 2 NAD+ <=> Folate + 2 NADH + 2 H+ (R00937, EC 1.5.1.3). Catalysed by dihydrofolate reductase: Pmob_0026.
  Tetrahydrofolate <=> THF-L-glutamate. ATP + Tetrahydrofolate + L-Glutamate <=> ADP + Orthophosphate + THF-L-glutamate (R00942, EC 6.3.2.17). Catalysed by dihydrofolate synthase / folylpolyglutamate synthase: Pmob_1456.
  Folate => Tetrahydrofolate. Tetrahydrofolate + 2 NADP+ <=> Folate + 2 NADPH + 2 H+ (R00940, EC 1.5.1.3). Catalysed by dihydrofolate reductase: Pmob_0026.
  Dihydrofolate <=> Folate. Dihydrofolate + NADP+ <=> Folate + NADPH + H+ (R02236, EC 1.5.1.3). Catalysed by dihydrofolate reductase: Pmob_0026.
  Enzyme N6-(dihydrolipoyl)lysine <=> Enzyme N6-(lipoyl)lysine. Enzyme N6-(dihydrolipoyl)lysine + NAD+ <=> Enzyme N6-(lipoyl)lysine + NADH + H+ (R07618, EC 1.8.1.4). Catalysed by dihydrolipoyl dehydrogenase: Pmob_0839.
  Pyridoxal <=> Pyridoxal phosphate. ATP + Pyridoxal <=> ADP + Pyridoxal phosphate (R00174, EC 2.7.1.35). Catalysed by pyridoxine kinase: Pmob_0901.
  L-Methionine => S-Adenosyl-L-methionine. Orthophosphate + Diphosphate + S-Adenosyl-L-methionine <=> ATP + L-Methionine + H2O (R00177, EC 2.5.1.6). Catalysed by S-adenosylmethionine synthetase: Pmob_1383.
  Nicotinamide => Nicotinate. Nicotinamide + H2O <=> Nicotinate + Ammonia (R01268, EC 3.5.1.19). Catalysed by nicotinamidase/pyrazinamidase: Pmob_1540.
  Nicotinate => Nicotinate D-ribonucleotide. Nicotinate D-ribonucleotide + Diphosphate + ADP + Orthophosphate <=> Nicotinate + 5-Phospho-alpha-D-ribose 1-diphosphate + ATP + H2O + H+ (R01724, EC 6.3.4.21). Catalysed by nicotinate phosphoribosyltransferase: Pmob_1348.
  Cob(I)alamin => Cobamide coenzyme. ATP + Cob(I)alamin <=> Triphosphate + Cobamide coenzyme (R01492, EC 2.5.1.17). Catalysed by cob(I)alamin adenosyltransferase: Pmob_0880; cob(I)alamin adenosyltransferase: Pmob_1886.
  Pyridoxine <=> Pyridoxine phosphate. ATP + Pyridoxine <=> ADP + Pyridoxine phosphate (R01909, EC 2.7.1.35). Catalysed by pyridoxine kinase: Pmob_0901.
  L-Cysteine => [Enzyme]-S-sulfanylcysteine. [Enzyme]-cysteine + L-Cysteine <=> [Enzyme]-S-sulfanylcysteine + L-Alanine (R07460, EC 2.8.1.7). Catalysed by cysteine desulfurase: Pmob_0097.
  7,8-Dihydrobiopterin => Tetrahydrobiopterin. Tetrahydrobiopterin + NADP+ <=> 7,8-Dihydrobiopterin + NADPH + H+ (R11765, EC 1.5.1.3). Catalysed by dihydrofolate reductase: Pmob_0026.
  THF-polyglutamate <=> THF-polyglutamate. ATP + THF-polyglutamate(n) + L-Glutamate <=> ADP + Orthophosphate + THF-polyglutamate(n+1) (R04241, EC 6.3.2.17). Catalysed by dihydrofolate synthase / folylpolyglutamate synthase: Pmob_1456.

Name of this pathway: Biosynthesis of cofactors - Petrotoga mobilis
KEGG pathway pmo01240
Class: Pathway map

Modules complete in this genome:
  Adenine ribonucleotide biosynthesis, IMP => ADP,ATP (M00049)
  De novo pyrimidine biosynthesis, glutamine (+ PRPP) => UMP (M00051)
  Pyrimidine ribonucleotide biosynthesis, UMP => UDP/UTP,CDP/CTP (M00052)
  C1-unit interconversion, prokaryotes (M00140)
  Coenzyme A biosynthesis, pantothenate => CoA (M00120)
